One subsystem of genome-scale metabolic model for Pseudomonas aeruginosa PAO1 (medeirosfilho1/Integration-paeruginosa), a genome-scale metabolic model of Pseudomonas aeruginosa PAO1: 87 reactions and 54 genes (part 17 of 17).

(continued) (PA1737 and PA2815 and PA3426 and PA3454) or (PA1737 and PA2815 and PA3454) and PA4330 or (PA1737 and PA2815 and PA3454) and PA5188 or (PA1737 and PA2841 and PA2940 and PA4435) or (PA1737 and PA2841 and PA2940 and PA4994) or (PA1737 and PA2841 and foaB [PA3013] and PA4435) or (PA1737 and PA2841 and foaB [PA3013] and PA4994) or (PA1737 and PA2841 and PA3454 and PA4435) or (PA1737 and PA2841 and PA3454 and PA4994) or PA1737 and (PA2940 and faoA [PA3014] and PA4435) or PA1737 and (PA2940 and faoA [PA3014] and PA4994) or (PA1737 and PA2940 and PA3426 and PA4435) or (PA1737 and PA2940 and PA3426 and PA4994) or (PA1737 and PA2940 and PA4330 and PA4435) or (PA1737 and PA2940 and PA4330 and PA4994) or (PA1737 and PA2940 and PA4435) and PA5188 or (PA1737 and PA2940 and PA4994) and PA5188 or PA1737 and (foaB [PA3013] and faoA [PA3014] and PA4435) or PA1737 and (foaB [PA3013] and faoA [PA3014] and PA4994) or (PA1737 and foaB [PA3013] and PA3426 and PA4435) or (PA1737 and foaB [PA3013] and PA3426 and PA4994) or (PA1737 and foaB [PA3013] and PA4330 and PA4435) or (PA1737 and foaB [PA3013] and PA4330 and PA4994) or (PA1737 and foaB [PA3013] and PA4435) and PA5188 or (PA1737 and foaB [PA3013] and PA4994) and PA5188 or PA1737 and (faoA [PA3014] and PA3454 and PA4435) or PA1737 and (faoA [PA3014] and PA3454 and PA4994) or (PA1737 and PA3426 and PA3454 and PA4435) or (PA1737 and PA3426 and PA3454 and PA4994) or (PA1737 and PA3454 and PA4330 and PA4435) or (PA1737 and PA3454 and PA4330 and PA4994) or (PA1737 and PA3454 and PA4435) and PA5188 or (PA1737 and PA3454 and PA4994) and PA5188 or PA1748 and (PA2550 and PA2940 and faoA [PA3014]) or (PA1748 and PA2550 and PA2940 and PA5188) or PA1748 and (PA2550 and foaB [PA3013] and faoA [PA3014]) or (PA1748 and PA2550 and foaB [PA3013] and PA5188) or PA1748 and (PA2550 and faoA [PA3014] and PA3454) or (PA1748 and PA2550 and PA3454 and PA5188) or PA1748 and (PA2815 and PA2940 and faoA [PA3014]) or (PA1748 and PA2815 and PA2940 and PA5188) or PA1748 and (PA2815 and foaB [PA3013] and faoA [PA3014]) or (PA1748 and PA2815 and foaB [PA3013] and PA5188) or PA1748 and (PA2815 and faoA [PA3014] and PA3454) or (PA1748 and PA2815 and PA3454 and PA5188) or PA1748 and (PA2940 and faoA [PA3014] and PA4435) or PA1748 and (PA2940 and faoA [PA3014] and PA4994) or (PA1748 and PA2940 and PA4435 and PA5188) or (PA1748 and PA2940 and PA4994 and PA5188) or PA1748 and (foaB [PA3013] and faoA [PA3014] and PA4435) or PA1748 and (foaB [PA3013] and faoA [PA3014] and PA4994) or (PA1748 and foaB [PA3013] and PA4435 and PA5188) or (PA1748 and foaB [PA3013] and PA4994 and PA5188) or PA1748 and (faoA [PA3014] and PA3454 and PA4435) or PA1748 and (faoA [PA3014] and PA3454 and PA4994) or (PA1748 and PA3454 and PA4435 and PA5188) or (PA1748 and PA3454 and PA4994 and PA5188) or PA1821 and (PA2550 and PA2940 and faoA [PA3014]) or (PA1821 and PA2550 and PA2940 and PA5188) or PA1821 and (PA2550 and foaB [PA3013] and faoA [PA3014]) or (PA1821 and PA2550 and foaB [PA3013] and PA5188) or PA1821 and (PA2550 and faoA [PA3014] and PA3454) or (PA1821 and PA2550 and PA3454 and PA5188) or PA1821 and (PA2815 and PA2940 and faoA [PA3014]) or (PA1821 and PA2815 and PA2940 and PA5188) or PA1821 and (PA2815 and foaB [PA3013] and faoA [PA3014]) or (PA1821 and PA2815 and foaB [PA3013] and PA5188) or PA1821 and (PA2815 and faoA [PA3014] and PA3454) or (PA1821 and PA2815 and PA3454 and PA5188) or PA1821 and (PA2940 and faoA [PA3014] and PA4435) or PA1821 and (PA2940 and faoA [PA3014] and PA4994) or (PA1821 and PA2940 and PA4435 and PA5188) or (PA1821 and PA2940 and PA4994 and PA5188) or PA1821 and (foaB [PA3013] and faoA [PA3014] and PA4435) or PA1821 and (foaB [PA3013] and faoA [PA3014] and PA4994) or (PA1821 and foaB [PA3013] and PA4435 and PA5188) or (PA1821 and foaB [PA3013] and PA4994 and PA5188) or PA1821 and (faoA [PA3014] and PA3454 and PA4435) or PA1821 and (faoA [PA3014] and PA3454 and PA4994) or (PA1821 and PA3454 and PA4435 and PA5188) or (PA1821 and PA3454 and PA4994 and PA5188) or (PA2550 and PA2767 and PA2940 and faoA [PA3014]) or (PA2550 and PA2767 and PA2940 and PA5188) or (PA2550 and PA2767 and foaB [PA3013] and faoA [PA3014]) or (PA2550 and PA2767 and foaB [PA3013] and PA5188) or (PA2550 and PA2767 and faoA [PA3014] and PA3454) or (PA2550 and PA2767 and PA3454 and PA5188) or (PA2550 and PA2841 and PA2940 and faoA [PA3014]) or (PA2550 and PA2841 and PA2940 and PA5188) or (PA2550 and PA2841 and foaB [PA3013] and faoA [PA3014]) or (PA2550 and PA2841 and foaB [PA3013] and PA5188) or (PA2550 and PA2841 and faoA [PA3014] and PA3454) or (PA2550 and PA2841 and PA3454 and PA5188) or (PA2550 and PA2940 and faoA [PA3014]) and PA3426 or (PA2550 and PA2940 and faoA [PA3014]) and PA4330 or (PA2550 and PA2940 and faoA [PA3014]) and PA5188 or (PA2550 and PA2940 and PA3426 and PA5188) or (PA2550 and PA2940 and PA4330 and PA5188) or (PA2550 and foaB [PA3013] and faoA [PA3014]) and PA3426 or (PA2550 and foaB [PA3013] and faoA [PA3014]) and PA4330 or (PA2550 and foaB [PA3013] and faoA [PA3014]) and PA5188 or (PA2550 and foaB [PA3013] and PA3426 and PA5188) or (PA2550 and foaB [PA3013] and PA4330 and PA5188) or (PA2550 and faoA [PA3014] and PA3426 and PA3454) or (PA2550 and faoA [PA3014] and PA3454) and PA4330 or (PA2550 and faoA [PA3014] and PA3454) and PA5188 or (PA2550 and PA3426 and PA3454 and PA5188) or (PA2550 and PA3454 and PA4330 and PA5188) or PA2767 and (PA2815 and PA2940 and faoA [PA3014]) or (PA2767 and PA2815 and PA2940 and PA5188) or PA2767 and (PA2815 and foaB [PA3013] and faoA [PA3014]) or (PA2767 and PA2815 and foaB [PA3013] and PA5188) or PA2767 and (PA2815 and faoA [PA3014] and PA3454) or (PA2767 and PA2815 and PA3454 and PA5188) or PA2767 and (PA2940 and faoA [PA3014] and PA4435) or PA2767 and (PA2940 and faoA [PA3014] and PA4994) or (PA2767 and PA2940 and PA4435 and PA5188) or (PA2767 and PA2940 and PA4994 and PA5188) or PA2767 and (foaB [PA3013] and faoA [PA3014] and PA4435) or PA2767 and (foaB [PA3013] and faoA [PA3014] and PA4994) or (PA2767 and foaB [PA3013] and PA4435 and PA5188) or (PA2767 and foaB [PA3013] and PA4994 and PA5188) or PA2767 and (faoA [PA3014] and PA3454 and PA4435) or PA2767 and (faoA [PA3014] and PA3454 and PA4994) or (PA2767 and PA3454 and PA4435 and PA5188) or (PA2767 and PA3454 and PA4994 and PA5188) or (PA2815 and PA2841 and PA2940 and faoA [PA3014]) or (PA2815 and PA2841 and PA2940 and PA5188) or (PA2815 and PA2841 and foaB [PA3013] and faoA [PA3014]) or (PA2815 and PA2841 and foaB [PA3013] and PA5188) or (PA2815 and PA2841 and faoA [PA3014] and PA3454) or (PA2815 and PA2841 and PA3454 and PA5188) or (PA2815 and PA2940 and faoA [PA3014]) and PA3426 or (PA2815 and PA2940 and faoA [PA3014]) and PA4330 or (PA2815 and PA2940 and faoA [PA3014]) and PA5188 or (PA2815 and PA2940 and PA3426 and PA5188) or (PA2815 and PA2940 and PA4330 and PA5188) or (PA2815 and foaB [PA3013] and faoA [PA3014]) and PA3426 or (PA2815 and foaB [PA3013] and faoA [PA3014]) and PA4330 or (PA2815 and foaB [PA3013] and faoA [PA3014]) and PA5188 or (PA2815 and foaB [PA3013] and PA3426 and PA5188) or (PA2815 and foaB [PA3013] and PA4330 and PA5188) or (PA2815 and faoA [PA3014] and PA3426 and PA3454) or (PA2815 and faoA [PA3014] and PA3454) and PA4330 or (PA2815 and faoA [PA3014] and PA3454) and PA5188 or (PA2815 and PA3426 and PA3454 and PA5188) or (PA2815 and PA3454 and PA4330 and PA5188) or PA2841 and (PA2940 and faoA [PA3014] and PA4435) or PA2841 and (PA2940 and faoA [PA3014] and PA4994) or (PA2841 and PA2940 and PA4435 and PA5188) or (PA2841 and PA2940 and PA4994 and PA5188) or PA2841 and (foaB [PA3013] and faoA [PA3014] and PA4435) or PA2841 and (foaB [PA3013] and faoA [PA3014] and PA4994) or (PA2841 and foaB [PA3013] and PA4435 and PA5188) or (PA2841 and foaB [PA3013] and PA4994 and PA5188) or PA2841 and (faoA [PA3014] and PA3454 and PA4435) or PA2841 and (faoA [PA3014] and PA3454 and PA4994) or (PA2841 and PA3454 and PA4435 and PA5188) or (PA2841 and PA3454 and PA4994 and PA5188) or (PA2940 and faoA [PA3014] and PA3426 and PA4435) or (PA2940 and faoA [PA3014] and PA3426 and PA4994) or (PA2940 and faoA [PA3014] and PA4330 and PA4435) or (PA2940 and faoA [PA3014] and PA4330 and PA4994) or (PA2940 and faoA [PA3014] and PA4435) and PA5188 or (PA2940 and faoA [PA3014] and PA4994) and PA5188 or (PA2940 and PA3426 and PA4435 and PA5188) or (PA2940 and PA3426 and PA4994 and PA5188) or (PA2940 and PA4330 and PA4435 and PA5188) or (PA2940 and PA4330 and PA4994 and PA5188) or (foaB [PA3013] and faoA [PA3014] and PA3426 and PA4435) or (foaB [PA3013] and faoA [PA3014] and PA3426 and PA4994) or (foaB [PA3013] and faoA [PA3014] and PA4330 and PA4435) or (foaB [PA3013] and faoA [PA3014] and PA4330 and PA4994) or (foaB [PA3013] and faoA [PA3014] and PA4435) and PA5188 or (foaB [PA3013] and faoA [PA3014] and PA4994) and PA5188 or (foaB [PA3013] and PA3426 and PA4435 and PA5188) or (foaB [PA3013] and PA3426 and PA4994 and PA5188) or (foaB [PA3013] and PA4330 and PA4435 and PA5188) or (foaB [PA3013] and PA4330 and PA4994 and PA5188) or (faoA [PA3014] and PA3426 and PA3454 and PA4435) or (faoA [PA3014] and PA3426 and PA3454 and PA4994) or (faoA [PA3014] and PA3454 and PA4330 and PA4435) or (faoA [PA3014] and PA3454 and PA4330 and PA4994) or (faoA [PA3014] and PA3454 and PA4435) and PA5188 or (faoA [PA3014] and PA3454 and PA4994) and PA5188 or (PA3426 and PA3454 and PA4435 and PA5188) or (PA3426 and PA3454 and PA4994 and PA5188) or (PA3454 and PA4330 and PA4435 and PA5188) or (PA3454 and PA4330 and PA4994 and PA5188). PROTEIN_ASSOCIATION: (PA0879 or PA1187 or PA1535 or PA2550 or PA4435 or PA4994 or PA2815) and (PA0744 or PA0745 or PA1021 or PA1240 or PA1629 or PA1737 or PA1748 or PA1821 or PA2767 or PA2841 or FaoA or PA3426 or PA4330) and (PA1737 or FaoA or PA5188) and (PA2940 or FoaB or PA3454)
PROTEIN_CLASS: 2.3.1.16|1.1.1.35|4.2.1.17|1.3.8.7|1.3.99.-
SOURCE: Curation
DGR: null
DGR_ERROR: null
KEGG: null
METACYC: null
BIGG: null
IMO1056: null
KEGG_PATHWAY: null
METACYC_PATHWAY: null
MODELSEED_PATHWAY: null
REFERENCES: null
- ATP + CoA + H+ + Butyrate → PPi + AMP + Butyryl-CoA in the cytosol. Butanoate:CoA ligase (AMP-forming) (EC 6.2.1.2, 6.2.1.3), encoded by (PA1617) or (atuH [PA2893]) or (fadD1 [PA3299]) or (fadD2 [PA3300]) or (PA3860) or (PA3924). PROTEIN_ASSOCIATION: FadD1 or FadD2 or PA1617 or AtuH or PA3860 or PA3924
PROTEIN_CLASS: 6.2.1.3
SOURCE: Curation
DGR: -21.55
DGR_ERROR: 1.23
KEGG: R01176
METACYC: RXN-7904.c.soyexp.BUTYRIC_ACID_BUTYRYL-COA
BIGG: null
IMO1056: null
KEGG_PATHWAY: Butanoate metabolism
METACYC_PATHWAY: null
MODELSEED_PATHWAY: null
REFERENCES: null
- ATP + CoA + sorbate → PPi + AMP + trans,trans-hex-2,4-enoyl-coa in the cytosol. acyl coa transferase (c6:2(c2,c4)), encoded by (PA1617) or (atuH [PA2893]) or (fadD1 [PA3299]) or (fadD2 [PA3300]) or (PA3860) or (PA3924). PROTEIN_ASSOCIATION: FadD1 or FadD2 or PA1617 or AtuH or PA3860 or PA3924
PROTEIN_CLASS: 6.2.1.3
SOURCE: Curation
DGR: null
DGR_ERROR: null
KEGG: null
METACYC: null
BIGG: null
IMO1056: null
KEGG_PATHWAY: null
METACYC_PATHWAY: null
MODELSEED_PATHWAY: null
REFERENCES: null
- H2O + trans,trans-hex-2,4-enoyl-coa → trans-3-hydroxyhex-4-enoyl-coa in the cytosol. enoyl-coa hydratase (c6:1(c4)), encoded by (PA0744) or (PA0745) or (PA1021) or (PA1240) or (PA1629) or (PA1748) or (PA1821) or (PA2767) or (PA2841) or (faoA [PA3014]) or (PA3426) or (PA3591) or (PA4330) or (PA4980). PROTEIN_ASSOCIATION: PA0744 or PA0745 or PA1021 or PA1240 or PA1629 or PA1748 or PA1821 or PA2767 or PA2841 or FaoA or PA3426 or PA3591 or PA4330 or PA4980
PROTEIN_CLASS: 4.2.1.17
SOURCE: Curation
DGR: null
DGR_ERROR: null
KEGG: null
METACYC: null
BIGG: null
IMO1056: null
KEGG_PATHWAY: null
METACYC_PATHWAY: null
MODELSEED_PATHWAY: null
REFERENCES: null
- NAD + trans-3-hydroxyhex-4-enoyl-coa → NADH + trans-3-oxohex-4-enoyl-coa in the cytosol. hydroxyacyl-coa dehydrogenase (c6:1(c4)), encoded by (PA1737) or (faoA [PA3014]) or (PA5188). PROTEIN_ASSOCIATION: PA1737 or FaoA or PA5188
PROTEIN_CLASS: 1.1.1.35
SOURCE: Curation
DGR: null
DGR_ERROR: null
KEGG: null
METACYC: null
BIGG: null
IMO1056: null
KEGG_PATHWAY: null
METACYC_PATHWAY: null
MODELSEED_PATHWAY: null
REFERENCES: null
- FAD + (2S)-Methylsuccinyl-CoA → FADH2 + Mesaconyl-CoA in the cytosol. Methylsuccinyl-CoA dehydrogenase, encoded by PA1631. PROTEIN_ASSOCIATION: PA1631
PROTEIN_CLASS: 1.3.8.12
SOURCE: Curation
DGR: null
DGR_ERROR: null
KEGG: R09293
METACYC: RXN-8959
BIGG: null
IMO1056: null
KEGG_PATHWAY: null
METACYC_PATHWAY: PWY-5741
MODELSEED_PATHWAY: null
REFERENCES: null
- L-erythro-3-Methylmalyl-CoA ⇌ H2O + Mesaconyl-CoA in the cytosol. rxn03440 (EC 4.2.1.148), encoded by (PA1088) or (PA3302) or (PA4015) or (PA4788). PROTEIN_ASSOCIATION: PA4788 or PA1088 or PA3302 or PA4015
PROTEIN_CLASS: 4.2.1.148
SOURCE: Curation
DGR: 0.05
DGR_ERROR: 0.9
KEGG: R05076
METACYC: RXN-8960
BIGG: null
IMO1056: null
KEGG_PATHWAY: Glyoxylate and dicarboxylate metabolism
METACYC_PATHWAY: PWY-5744
MODELSEED_PATHWAY: null
REFERENCES: null

Subsystem: Fatty acid degradation